A KEGG organism pathway
Organism: Actinomadura graeca (Prokaryotes > Bacteria > Actinomycetota > Actinomadura)
The steps and any description are KEGG's general ones. This genome's genes are matched to them by orthology.
Only part of this genome's gene assignments is listed here. (part 1 of 2)

Reaction sequence 1 (genes listed for only part of it):
(1) beta-D-Glucose 6-phosphate <=> D-Glucono-1,5-lactone 6-phosphate. Reaction R02736.
(2) D-Glucono-1,5-lactone 6-phosphate <=> 6-Phospho-D-gluconate. D-Glucono-1,5-lactone 6-phosphate + H2O <=> 6-Phospho-D-gluconate (R02035, EC 3.1.1.31). Catalysed by 6-phosphogluconolactonase: pgl (AGRA3207_000625).
(3) 6-Phospho-D-gluconate <=> 2-Dehydro-3-deoxy-6-phospho-D-gluconate. Reaction R02036.
(4) 2-Dehydro-3-deoxy-6-phospho-D-gluconate <=> D-Glyceraldehyde 3-phosphate + Pyruvate (R05605, EC 4.1.2.14). Catalysed by 2-dehydro-3-deoxyphosphogluconate aldolase / (4S)-4-hydroxy-2-oxoglutarate aldolase: eda (AGRA3207_001331).

Reaction sequence 2:
(1) Phosphoenolpyruvate + CO2 <=> Oxaloacetate. Orthophosphate + Oxaloacetate <=> H2O + Phosphoenolpyruvate + CO2 (R00345, EC 4.1.1.31). Catalysed by phosphoenolpyruvate carboxylase: AGRA3207_003021.
(2) Oxaloacetate <=> (S)-Malate. (S)-Malate + NAD+ <=> Oxaloacetate + NADH + H+ (R00342, EC 1.1.1.37). Catalysed by malate dehydrogenase: AGRA3207_003089.

Reaction sequence 3 (genes listed for only part of it):
(1) Acetyl-CoA <=> Pyruvate. 2 Reduced ferredoxin + Acetyl-CoA + CO2 + 2 H+ <=> 2 Oxidized ferredoxin + Pyruvate + CoA (R01196, EC 1.2.7.11). Catalysed by 2-oxoglutarate/2-oxoacid ferredoxin oxidoreductase subunit alpha: AGRA3207_004776; 2-oxoglutarate/2-oxoacid ferredoxin oxidoreductase subunit beta: AGRA3207_004775.
(2) Pyruvate <=> Phosphoenolpyruvate. ATP + Pyruvate + Orthophosphate <=> AMP + Phosphoenolpyruvate + Diphosphate (R00206, EC 2.7.9.1). Catalysed by pyruvate, orthophosphate dikinase: ppdK (AGRA3207_006540).
(3) Phosphoenolpyruvate <=> Oxaloacetate. Reaction R00345 (AGRA3207_003021), as in step 1 of reaction sequence 2.
  Alternative to steps 2-3: Pyruvate <=> Oxaloacetate. ATP + Pyruvate + HCO3- <=> ADP + Orthophosphate + Oxaloacetate (R00344, EC 6.4.1.1). Catalysed by pyruvate carboxylase: AGRA3207_005453.
(4) Oxaloacetate <=> (S)-Malate. Reaction R00342 (AGRA3207_003089), as in step 2 of reaction sequence 2.
(5) (S)-Malate <=> Fumarate. (S)-Malate <=> Fumarate + H2O (R01082, EC 4.2.1.2). Catalysed by fumarate hydratase, class I: AGRA3207_005765; fumarate hydratase, class II: AGRA3207_005763.
(6) Fumarate <=> Succinate. Quinone + Succinate <=> Hydroquinone + Fumarate (R02164, EC 1.3.5.1). Catalysed by succinate dehydrogenase flavoprotein subunit: AGRA3207_005806, AGRA3207_005816; succinate dehydrogenase iron-sulfur subunit: AGRA3207_005807, AGRA3207_005815; succinate dehydrogenase cytochrome b subunit: AGRA3207_005817.
(7) Succinate <=> Succinyl-CoA. ATP + Succinate + CoA <=> ADP + Orthophosphate + Succinyl-CoA (R00405, EC 6.2.1.5). Catalysed by succinyl-CoA synthetase alpha subunit: sucD (AGRA3207_003100); succinyl-CoA synthetase beta subunit: sucC (AGRA3207_003101).
(8) Succinyl-CoA <=> 2-Oxoglutarate. 2 Reduced ferredoxin + Succinyl-CoA + CO2 + 2 H+ <=> 2 Oxidized ferredoxin + 2-Oxoglutarate + CoA (R01197, EC 1.2.7.11, 1.2.7.3). Catalysed by 2-oxoglutarate/2-oxoacid ferredoxin oxidoreductase subunit alpha: AGRA3207_004776; 2-oxoglutarate/2-oxoacid ferredoxin oxidoreductase subunit beta: AGRA3207_004775.
(9) 2-Oxoglutarate <=> Isocitrate. Isocitrate + NADP+ <=> 2-Oxoglutarate + CO2 + NADPH + H+ (R00267, EC 1.1.1.42). Catalysed by isocitrate dehydrogenase: AGRA3207_003090.
(10) Isocitrate <=> cis-Aconitate. Isocitrate <=> cis-Aconitate + H2O (R01900, EC 4.2.1.3). Catalysed by aconitate hydratase: AGRA3207_001317.
(11) cis-Aconitate <=> Citrate. Citrate <=> cis-Aconitate + H2O (R01325, EC 4.2.1.3). Catalysed by aconitate hydratase: AGRA3207_001317.
(12) Citrate <=> (3S)-Citryl-CoA. Reaction R01322.
(13) (3S)-Citryl-CoA <=> Oxaloacetate + Acetyl-CoA. Reaction R00354.

Reaction sequence 4 (genes listed for only part of it):
(1) beta-D-Glucose 6-phosphate <=> D-Glucono-1,5-lactone 6-phosphate. Reaction R02736 or R10907.
(2) D-Glucono-1,5-lactone 6-phosphate <=> 6-Phospho-D-gluconate. Reaction R02035 (pgl), as in step 2 of reaction sequence 1.
(3) 6-Phospho-D-gluconate <=> D-Ribulose 5-phosphate. 6-Phospho-D-gluconate + NADP+ <=> D-Ribulose 5-phosphate + CO2 + NADPH + H+ (R01528, EC 1.1.1.44). Catalysed by 6-phosphogluconate dehydrogenase: gndA (AGRA3207_007014). Alternatively: 6-Phospho-D-gluconate + NAD+ <=> D-Ribulose 5-phosphate + CO2 + NADH + H+ (R10221, EC 1.1.1.343). Catalysed by 6-phosphogluconate dehydrogenase: gndA.
(4) D-Ribulose 5-phosphate <=> D-Xylulose 5-phosphate (R01529, EC 5.1.3.1). Catalysed by ribulose-phosphate 3-epimerase: rpe (AGRA3207_006820).
(5) From the product of step 3: D-Ribulose 5-phosphate <=> D-Ribose 5-phosphate. Reaction R01056.
(6) D-Ribose 5-phosphate + D-Xylulose 5-phosphate <=> Sedoheptulose 7-phosphate + D-Glyceraldehyde 3-phosphate. Reaction R01641.
(7) Sedoheptulose 7-phosphate + D-Glyceraldehyde 3-phosphate <=> D-Erythrose 4-phosphate + D-Fructose 6-phosphate (R08575, EC 2.2.1.2). Catalysed by transaldolase: tal (AGRA3207_000619).
(8) D-Erythrose 4-phosphate + D-Xylulose 5-phosphate <=> D-Fructose 6-phosphate + D-Glyceraldehyde 3-phosphate. Reaction R01067.
(9) D-Fructose 6-phosphate <=> alpha-D-Glucose 6-phosphate. alpha-D-Glucose 6-phosphate <=> D-Fructose 6-phosphate (R13199, EC 5.3.1.9). Catalysed by glucose-6-phosphate isomerase: AGRA3207_000620, AGRA3207_000621.
(10) alpha-D-Glucose 6-phosphate <=> beta-D-Glucose 6-phosphate (R02739, EC 5.3.1.9). Catalysed by glucose-6-phosphate isomerase: AGRA3207_000620, AGRA3207_000621.

Reaction sequence 5 (genes listed for only part of it):
(1) p-Xylene <=> 4-Methylbenzyl alcohol. Reaction R05288.
(2) 4-Methylbenzyl alcohol <=> p-Tolualdehyde. 4-Methylbenzyl alcohol + NAD+ <=> p-Tolualdehyde + NADH + H+ (R05282, EC 1.1.1.90). Catalysed by aryl-alcohol dehydrogenase: AGRA3207_002073.
(3) p-Tolualdehyde <=> Toluate. p-Tolualdehyde + NADP+ + H2O <=> Toluate + NADPH + H+ (R05289, EC 1.2.1.28). Catalysed by benzaldehyde dehydrogenase (NAD): AGRA3207_000331.
(4) New starting compound: o-Xylene <=> 2-Methylbenzyl alcohol. Reaction R05442.
(5) 2-Methylbenzyl alcohol <=> 2-Methylbenzaldehyde. 2-Methylbenzyl alcohol + NAD+ <=> 2-Methylbenzaldehyde + NADH + H+ (R05348, EC 1.1.1.90). Catalysed by aryl-alcohol dehydrogenase: AGRA3207_002073.
(6) 2-Methylbenzaldehyde <=> o-Toluate. 2-Methylbenzaldehyde + NADP+ + H2O <=> o-Toluate + NADPH + H+ (R05663, EC 1.2.1.28). Catalysed by benzaldehyde dehydrogenase (NAD): AGRA3207_000331.
(7) New starting compound: m-Xylene <=> 3-Methylbenzyl alcohol. Reaction R05443.
(8) 3-Methylbenzyl alcohol <=> 3-Methylbenzaldehyde. 3-Methylbenzyl alcohol + NAD+ <=> 3-Methylbenzaldehyde + NADH + H+ (R05347, EC 1.1.1.90). Catalysed by aryl-alcohol dehydrogenase: AGRA3207_002073.
(9) 3-Methylbenzaldehyde <=> m-Methylbenzoate. 3-Methylbenzaldehyde + NADP+ + H2O <=> m-Methylbenzoate + NADPH + H+ (R05664, EC 1.2.1.28). Catalysed by benzaldehyde dehydrogenase (NAD): AGRA3207_000331.

Reaction sequence 6 (genes listed for only part of it):
(1) Toluene <=> Benzyl alcohol. Reaction R02550.
(2) Benzyl alcohol <=> Benzaldehyde. Benzyl alcohol + NAD+ <=> Benzaldehyde + NADH + H+ (R01763, EC 1.1.1.90). Catalysed by aryl-alcohol dehydrogenase: AGRA3207_002073.
(3) Benzaldehyde <=> Benzoate. Benzaldehyde + NAD+ + H2O <=> Benzoate + NADH + H+ (R01419, EC 1.2.1.28). Catalysed by benzaldehyde dehydrogenase (NAD): AGRA3207_000331.

Further reactions:
  Acetyl-CoA <=> Malonyl-CoA. ATP + Acetyl-CoA + HCO3- <=> ADP + Orthophosphate + Malonyl-CoA (R00742, EC 6.4.1.2). Catalysed by acetyl-CoA carboxylase, biotin carboxylase subunit: AGRA3207_001924, AGRA3207_002374, AGRA3207_006017; acetyl-CoA carboxylase biotin carboxyl carrier protein: AGRA3207_001925, AGRA3207_002375; acetyl-CoA/propionyl-CoA/long-chain acyl-CoA carboxylase, biotin carboxylase, biotin carboxyl carrier protein: AGRA3207_003048, AGRA3207_004554.
  3-Hydroxypropionyl-CoA <=> Propenoyl-CoA. 3-Hydroxypropionyl-CoA <=> Propenoyl-CoA + H2O (R03045, EC 4.2.1.17). Catalysed by enoyl-CoA hydratase: AGRA3207_005961.
  Propanoyl-CoA <=> (S)-Methylmalonyl-CoA. ATP + Propanoyl-CoA + HCO3- <=> ADP + Orthophosphate + (S)-Methylmalonyl-CoA (R01859, EC 6.4.1.3). Catalysed by acetyl-CoA/propionyl-CoA/long-chain acyl-CoA carboxylase, biotin carboxylase, biotin carboxyl carrier protein: AGRA3207_003048, AGRA3207_004554; propionyl-CoA/long-chain acyl-CoA carboxylase carboxyl transferase subunit: AGRA3207_003022; acyl-CoA carboxylase epsilon subunit: AGRA3207_003023.
  (S)-Methylmalonyl-CoA <=> (R)-Methylmalonyl-CoA. (R)-Methylmalonyl-CoA <=> (S)-Methylmalonyl-CoA (R02765, EC 5.1.99.1). Catalysed by methylmalonyl-CoA/ethylmalonyl-CoA epimerase: mce (AGRA3207_002630).
  (R)-Methylmalonyl-CoA <=> Succinyl-CoA (R00833, EC 5.4.99.2). Catalysed by methylmalonyl-CoA mutase: AGRA3207_007789, scpA (AGRA3207_007790).
  Crotonoyl-CoA <=> (S)-3-Hydroxybutanoyl-CoA. (S)-3-Hydroxybutanoyl-CoA <=> Crotonoyl-CoA + H2O (R03026, EC 4.2.1.17). Catalysed by enoyl-CoA hydratase: AGRA3207_005961.
  Acetoacetyl-CoA <=> Acetyl-CoA. 2 Acetyl-CoA <=> CoA + Acetoacetyl-CoA (R00238, EC 2.3.1.16, 2.3.1.9). Catalysed by acetyl-CoA C-acetyltransferase: AGRA3207_002629, AGRA3207_002838, AGRA3207_003868, AGRA3207_004411, AGRA3207_005390, AGRA3207_005712, AGRA3207_007170; acetyl-CoA acyltransferase: AGRA3207_002557.
  gamma-Oxalocrotonate <=> 2-Hydroxy-2,4-pentadienoate. gamma-Oxalocrotonate <=> 2-Hydroxy-2,4-pentadienoate + CO2 (R02602, EC 4.1.1.77). Catalysed by 2-oxo-3-hexenedioate decarboxylase: AGRA3207_000779.
  4-Hydroxy-2-oxopentanoate <=> Pyruvate + Acetaldehyde. Acetaldehyde + Pyruvate <=> 4-Hydroxy-2-oxopentanoate (R00750, EC 4.1.3.39). Catalysed by 4-hydroxy 2-oxovalerate aldolase: dmpG (AGRA3207_000998).
  2-Oxo-5-methyl-cis-muconate <=> 2-Hydroxy-cis-hex-2,4-dienoate. 2-Oxo-5-methyl-cis-muconate <=> 2-Hydroxy-cis-hex-2,4-dienoate + CO2 (R05374, EC 4.1.1.77). Catalysed by 2-oxo-3-hexenedioate decarboxylase: AGRA3207_000779.
  (2S)-Ethylmalonyl-CoA <=> (2R)-Ethylmalonyl-CoA (R09979, EC 5.1.99.1). Catalysed by methylmalonyl-CoA/ethylmalonyl-CoA epimerase: mce.
  Oxaloacetate + Acetyl-CoA <=> Citrate. Citrate + CoA <=> Acetyl-CoA + H2O + Oxaloacetate (R00351, EC 2.3.3.1, 2.3.3.3). Catalysed by citrate synthase: AGRA3207_001214, AGRA3207_001906, AGRA3207_005380, AGRA3207_007610; citrate (Re)-synthase: AGRA3207_001215.
  Isocitrate <=> Oxalosuccinate. Isocitrate + NADP+ <=> Oxalosuccinate + NADPH + H+ (R01899, EC 1.1.1.42). Catalysed by isocitrate dehydrogenase: AGRA3207_003090.
  Oxalosuccinate <=> 2-Oxoglutarate. Oxalosuccinate <=> 2-Oxoglutarate + CO2 (R00268, EC 1.1.1.42). Catalysed by isocitrate dehydrogenase: AGRA3207_003090.
  2-Oxoglutarate <=> L-Glutamate. L-Glutamate + NADP+ + H2O <=> 2-Oxoglutarate + Ammonia + NADPH + H+ (R00248, EC 1.4.1.13, 1.4.1.4). Catalysed by glutamate dehydrogenase (NADP+): gdhA (AGRA3207_004482); glutamate synthase (NADPH) large chain: gltB (AGRA3207_006946).
  3-Phospho-D-glyceroyl phosphate <=> D-Glyceraldehyde 3-phosphate. D-Glyceraldehyde 3-phosphate + Orthophosphate + NAD+ <=> 3-Phospho-D-glyceroyl phosphate + NADH + H+ (R01061, EC 1.2.1.12). Catalysed by glyceraldehyde 3-phosphate dehydrogenase (phosphorylating): gap (AGRA3207_000644).
  D-Glyceraldehyde 3-phosphate + Glycerone phosphate <=> D-Fructose 1,6-bisphosphate. D-Fructose 1,6-bisphosphate <=> Glycerone phosphate + D-Glyceraldehyde 3-phosphate (R01068, EC 4.1.2.13). Catalysed by fructose-bisphosphate aldolase, class II: fbaA (AGRA3207_003891).
  D-Fructose 1,6-bisphosphate <=> D-Fructose 6-phosphate. D-Fructose 1,6-bisphosphate + H2O <=> D-Fructose 6-phosphate + Orthophosphate (R00762, EC 3.1.3.11). Catalysed by fructose-1,6-bisphosphatase II: glpX (AGRA3207_005775).
  D-Erythrose 4-phosphate + Glycerone phosphate <=> Sedoheptulose 1,7-bisphosphate. Sedoheptulose 1,7-bisphosphate <=> Glycerone phosphate + D-Erythrose 4-phosphate (R01829, EC 4.1.2.13). Catalysed by fructose-bisphosphate aldolase, class II: fbaA.
  5-Aminopentanoate <=> 5-Oxopentanoate. 5-Aminopentanoate + 2-Oxoglutarate <=> 5-Oxopentanoate + L-Glutamate (R02274, EC 2.6.1.48). Catalysed by 4-aminobutyrate aminotransferase / (S)-3-amino-2-methylpropionate transaminase / 5-aminovalerate transaminase: gabT (AGRA3207_001801).
  (S)-2-Hydroxyglutarate <=> 2-Oxoglutarate. (S)-2-Hydroxyglutarate + Quinone <=> 2-Oxoglutarate + Hydroquinone (R12217, EC 1.1.5.13). Catalysed by (S)-2-hydroxyglutarate dehydrogenase: lhgO (AGRA3207_005999).
  Glycine <=> L-Serine. 5,10-Methylenetetrahydrofolate + Glycine + H2O <=> Tetrahydrofolate + L-Serine (R00945, EC 2.1.2.1). Catalysed by glycine hydroxymethyltransferase: AGRA3207_000639, AGRA3207_002554.
  D-Glycerate <=> 2-Phospho-D-glycerate. D-Glycerate + ATP <=> 2-Phospho-D-glycerate + ADP (R08572, EC 2.7.1.165). Catalysed by glycerate 2-kinase: AGRA3207_000581, AGRA3207_006640.
  2-Phospho-D-glycerate <=> Phosphoenolpyruvate. 2-Phospho-D-glycerate <=> Phosphoenolpyruvate + H2O (R00658, EC 4.2.1.11). Catalysed by enolase 1/2/3: eno (AGRA3207_005700).
  trans-Cinnamate <=> cis-3-(3-Carboxyethenyl)-3,5-cyclohexadiene-1,2-diol. trans-Cinnamate + Oxygen + NADH + H+ <=> cis-3-(3-Carboxyethenyl)-3,5-cyclohexadiene-1,2-diol + NAD+ (R06783, EC 1.14.12.19). Catalysed by 3-phenylpropionate/trans-cinnamate dioxygenase ferredoxin component: AGRA3207_000603.
  2-Hydroxy-6-ketononatrienedioate <=> 2-Hydroxy-2,4-pentadienoate. 2-Hydroxy-6-ketononatrienedioate + H2O <=> 2-Hydroxy-2,4-pentadienoate + Fumarate (R06789, EC 3.7.1.14). Catalysed by 2-hydroxy-6-oxonona-2,4-dienedioate hydrolase: AGRA3207_003620.
  Phenylacetyl-CoA <=> 2-(1,2-Epoxy-1,2-dihydrophenyl)acetyl-CoA. Phenylacetyl-CoA + Oxygen + NADPH + H+ <=> 2-(1,2-Epoxy-1,2-dihydrophenyl)acetyl-CoA + H2O + NADP+ (R09838, EC 1.14.13.149). Catalysed by ring-1,2-phenylacetyl-CoA epoxidase subunit PaaA: paaA (AGRA3207_005329); ring-1,2-phenylacetyl-CoA epoxidase subunit PaaB: paaB (AGRA3207_005330); ring-1,2-phenylacetyl-CoA epoxidase subunit PaaC: paaC (AGRA3207_005331); ring-1,2-phenylacetyl-CoA epoxidase subunit PaaD: paaJ (AGRA3207_005332); ring-1,2-phenylacetyl-CoA epoxidase subunit PaaE: paaK (AGRA3207_005333).
  2-Oxepin-2(3H)-ylideneacetyl-CoA <=> 3-Oxo-5,6-dehydrosuberyl-CoA semialdehyde. 2-Oxepin-2(3H)-ylideneacetyl-CoA + H2O <=> 3-Oxo-5,6-dehydrosuberyl-CoA semialdehyde (R09836, EC 3.3.2.12). Catalysed by oxepin-CoA hydrolase / 3-oxo-5,6-dehydrosuberyl-CoA semialdehyde dehydrogenase: paaZ (AGRA3207_000049), paaZ (AGRA3207_005328).
  3-Oxo-5,6-dehydrosuberyl-CoA semialdehyde <=> 3-Oxo-5,6-dehydrosuberyl-CoA. 3-Oxo-5,6-dehydrosuberyl-CoA semialdehyde + NADP+ + H2O <=> 3-Oxo-5,6-dehydrosuberyl-CoA + NADPH + H+ (R09820, EC 1.2.1.91). Catalysed by oxepin-CoA hydrolase / 3-oxo-5,6-dehydrosuberyl-CoA semialdehyde dehydrogenase: paaZ.
  5-Carboxy-2-pentenoyl-CoA <=> (3S)-3-Hydroxyadipyl-CoA. 5-Carboxy-2-pentenoyl-CoA + H2O <=> (3S)-3-Hydroxyadipyl-CoA (R06942, EC 4.2.1.17). Catalysed by enoyl-CoA hydratase: AGRA3207_005961.
  3-Oxoadipyl-CoA <=> Succinyl-CoA. Succinyl-CoA + Acetyl-CoA <=> CoA + 3-Oxoadipyl-CoA (R00829, EC 2.3.1.16). Catalysed by acetyl-CoA acyltransferase: AGRA3207_002557.
  Acetate <=> Acetyl phosphate. ATP + Acetate <=> ADP + Acetyl phosphate (R00315, EC 2.7.2.1). Catalysed by acetate kinase: AGRA3207_005631.
  Acetate <=> Acetyl-CoA. ATP + Acetate + CoA <=> AMP + Diphosphate + Acetyl-CoA (R00235, EC 6.2.1.1). Catalysed by acetyl-CoA synthetase: acs (AGRA3207_004273), AGRA3207_004393.
  5,10-Methylenetetrahydrofolate <=> 5-Methyltetrahydrofolate. 5-Methyltetrahydrofolate + NAD+ <=> 5,10-Methylenetetrahydrofolate + NADH + H+ (R07168, EC 1.5.1.54). Catalysed by methylenetetrahydrofolate reductase (NADH): metF (AGRA3207_006790).
  Cadaverine <=> 5-Aminopentanal. Cadaverine + 2-Oxoglutarate <=> 5-Aminopentanal + L-Glutamate (R12214, EC 2.6.1.82). Catalysed by putrescine aminotransferase: AGRA3207_002281.
  (2S)-2-Phospholactate <=> (2S)-Lactyl-2-diphospho-5'-guanosine. (2S)-2-Phospholactate + GTP <=> (2S)-Lactyl-2-diphospho-5'-guanosine + Diphosphate (R09397, EC 2.7.7.68). Catalysed by 2-phospho-L-lactate/phosphoenolpyruvate guanylyltransferase: cofC (AGRA3207_006249).
  (2S)-Lactyl-2-diphospho-5'-guanosine + 7,8-Didemethyl-8-hydroxy-5-deazariboflavin <=> Coenzyme F420-0. 7,8-Didemethyl-8-hydroxy-5-deazariboflavin + (2S)-Lactyl-2-diphospho-5'-guanosine <=> Coenzyme F420-0 + GMP (R09398, EC 2.7.8.28). Catalysed by LPPG:FO 2-phospho-L-lactate transferase: AGRA3207_002958.
  Naphthalene <=> cis-1,2-Dihydronaphthalene-1,2-diol. Naphthalene + Oxygen + NADH + H+ <=> cis-1,2-Dihydronaphthalene-1,2-diol + NAD+ (R02968, EC 1.14.12.12). Catalysed by naphthalene 1,2-dioxygenase ferredoxin component: AGRA3207_001977.
  (2R)-3-Sulfolactate <=> 3-Sulfopyruvate. (2R)-3-Sulfolactate + NAD+ <=> 3-Sulfopyruvate + NADH + H+ (R07136, EC 1.1.1.37). Catalysed by malate dehydrogenase: AGRA3207_003089.
  L-Aspartate 4-semialdehyde <=> L-2,4-Diaminobutanoate. L-Glutamate + L-Aspartate 4-semialdehyde <=> 2-Oxoglutarate + L-2,4-Diaminobutanoate (R06977, EC 2.6.1.76). Catalysed by diaminobutyrate-2-oxoglutarate transaminase: ectB (AGRA3207_006986).
  L-2,4-Diaminobutanoate <=> N(gamma)-Acetyldiaminobutyrate. L-2,4-Diaminobutanoate + Acetyl-CoA <=> N(gamma)-Acetyldiaminobutyrate + CoA (R06978, EC 2.3.1.178). Catalysed by L-2,4-diaminobutyric acid acetyltransferase: ectA (AGRA3207_006987).
  2-Hydroxy-5-carboxymethylmuconate semialdehyde <=> 5-Carboxymethyl-2-hydroxymuconate. 2-Hydroxy-5-carboxymethylmuconate semialdehyde + NAD+ + H2O <=> 5-Carboxymethyl-2-hydroxymuconate + NADH + H+ (R04418, EC 1.2.1.60). Catalysed by 5-carboxymethyl-2-hydroxymuconic-semialdehyde dehydrogenase: hpaE (AGRA3207_007707).
  Ascorbate <=> L-Ascorbate 6-phosphate. Protein N(pi)-phospho-L-histidine + Ascorbate <=> Protein histidine + L-Ascorbate 6-phosphate (R07671, EC 2.7.1.194). Catalysed by ascorbate PTS system EIIA or EIIAB component: AGRA3207_000066; ascorbate PTS system EIIC component: AGRA3207_000068.
  Sulfate <=> Adenylyl sulfate. ATP + Sulfate <=> Diphosphate + Adenylyl sulfate (R00529, EC 2.7.7.4). Catalysed by sulfate adenylyltransferase subunit 2: AGRA3207_003384; sulfate adenylyltransferase: cysC (AGRA3207_005688).
  Nitrite <=> Nitrate. Nitrite + Acceptor + H2O <=> Nitrate + Reduced acceptor (R00798, EC 1.7.99.-). Catalysed by nitrate reductase / nitrite oxidoreductase, beta subunit: narH (AGRA3207_007020); nitrate reductase gamma subunit: narI (AGRA3207_007018).
  Nitrate <=> Nitrite. Nitrate + Hydroquinone <=> Nitrite + Quinone + H2O (R09497, EC 1.7.5.1). Catalysed by nitrate reductase / nitrite oxidoreductase, beta subunit: narH; nitrate reductase gamma subunit: narI.
  Salicylate <=> 2,5-Dihydroxybenzoate. Salicylate + NADH + Oxygen + H+ <=> 2,5-Dihydroxybenzoate + NAD+ + H2O (R07709, EC 1.14.13.172). Catalysed by naphthalene 1,2-dioxygenase ferredoxin component: AGRA3207_001977.
  Salicylate <=> 2,5-Dihydroxybenzoate. Salicylate + NADPH + Oxygen + H+ <=> 2,5-Dihydroxybenzoate + NADP+ + H2O (R07710, EC 1.14.13.172). Catalysed by naphthalene 1,2-dioxygenase ferredoxin component: AGRA3207_001977.
  Acetaldehyde <=> Acetate. Acetaldehyde + NAD+ + H2O <=> Acetate + NADH + H+ (R00710, EC 1.2.1.3). Catalysed by aldehyde dehydrogenase (NAD+): AGRA3207_001914, AGRA3207_005401.
  Glycolate <=> Glyoxylate. Glycolate + Oxygen <=> Glyoxylate + Hydrogen peroxide (R00475, EC 1.1.3.15). Catalysed by glycolate dehydrogenase FAD-linked subunit: AGRA3207_001512, AGRA3207_006483; glycolate dehydrogenase FAD-binding subunit: AGRA3207_006482; glycolate dehydrogenase iron-sulfur subunit: AGRA3207_006481.
  Glycolate <=> Glyoxylate. Glycolate + Acceptor <=> Glyoxylate + Reduced acceptor (R00476, EC 1.1.99.14). Catalysed by glycolate dehydrogenase FAD-linked subunit: AGRA3207_001512, AGRA3207_006483; glycolate dehydrogenase FAD-binding subunit: AGRA3207_006482; glycolate dehydrogenase iron-sulfur subunit: AGRA3207_006481.
  Succinate + 2-Hydroxy-2,4-pentadienoate <=> 2-Hydroxy-6-oxonona-2,4-diene-1,9-dioate. 2-Hydroxy-2,4-pentadienoate + Succinate <=> 2-Hydroxy-6-oxonona-2,4-diene-1,9-dioate + H2O (R02603, EC 3.7.1.14). Catalysed by 2-hydroxy-6-oxonona-2,4-dienedioate hydrolase: AGRA3207_003620.
  (S)-Malate <=> Glyoxylate. (S)-Malate + CoA <=> Acetyl-CoA + H2O + Glyoxylate (R00472, EC 2.3.3.9). Catalysed by malate synthase: aceB (AGRA3207_003564), AGRA3207_006484.
  Pyruvate <=> Phosphoenolpyruvate. ATP + Pyruvate <=> ADP + Phosphoenolpyruvate (R00200, EC 2.7.1.40). Catalysed by pyruvate kinase: pyk (AGRA3207_006951).
  Phosphoenolpyruvate <=> Enolpyruvoyl-2-diphospho-5'-guanosine. Phosphoenolpyruvate + GTP <=> Enolpyruvoyl-2-diphospho-5'-guanosine + Diphosphate (R12646, EC 2.7.7.105). Catalysed by 2-phospho-L-lactate/phosphoenolpyruvate guanylyltransferase: cofC.
  Enolpyruvoyl-2-diphospho-5'-guanosine + 7,8-Didemethyl-8-hydroxy-5-deazariboflavin <=> Dehydro coenzyme F420-0. Enolpyruvoyl-2-diphospho-5'-guanosine + 7,8-Didemethyl-8-hydroxy-5-deazariboflavin <=> GMP + Dehydro coenzyme F420-0 (R12648, EC 2.7.8.28). Catalysed by LPPG:FO 2-phospho-L-lactate transferase: AGRA3207_002958.

The pathway described above: Microbial metabolism in diverse environments - Actinomadura graeca
KEGG pathway agra01120
Class: Pathway map
